Cardiolipin Biosynthesis CL(8:0/a-15:0/a-21:0/24:0) (SMP0410549)

Organism: Mus musculus
Category: Metabolite Pathway / Metabolic

Summary:
Cardiolipin (CL) is an important component of the inner mitochondrial membrane where it constitutes about 20% of the total lipid composition. It is essential for the optimal function of numerous enzymes that are involved in mitochondrial energy metabolism (Wikipedia). Cardiolipin biosynthesis occurs mainly in the mitochondria, but there also exists an alternative synthesis route for CDP-diacylglycerol that takes place in the endoplasmic reticulum. This second route may supplement this pathway. All membrane-localized enzymes are coloured dark green in the image. First, dihydroxyacetone phosphate (or glycerone phosphate) from glycolysis is used by the cytosolic enzyme glycerol-3-phosphate dehydrogenase [NAD(+)] to synthesize sn-glycerol 3-phosphate. Second, the mitochondrial outer membrane enzyme glycerol-3-phosphate acyltransferase esterifies an acyl-group to the sn-1 position of sn-glycerol 3-phosphate to form 1-acyl-sn-glycerol 3-phosphate (lysophosphatidic acid or LPA). Third, the enzyme 1-acyl-sn-glycerol-3-phosphate acyltransferase converts LPA into phosphatidic acid (PA or 1,2-diacyl-sn-glycerol 3-phosphate) by esterifying an acyl-group to the sn-2 position of the glycerol backbone. PA is then transferred to the inner mitochondrial membrane to continue cardiolipin synthesis. Fourth, magnesium-dependent phosphatidate cytidylyltransferase catalyzes the conversion of PA into CDP-diacylglycerol. Fifth, CDP-diacylglycerol--glycerol-3-phosphate 3-phosphatidyltransferase synthesizes phosphatidylglycerophosphate (PGP). Sixth, phosphatidylglycerophosphatase and protein-tyrosine phosphatase dephosphorylates PGP to form phosphatidylglycerol (PG). Last, cardiolipin synthase catalyzes the synthesis of cardiolipin by transferring a phosphatidyl group from a second CDP-diacylglycerol to PG. It requires a divalent metal cation cofactor.

References:
PMID 3027100, PMID 3755721, PMID 3015943, PMID 1721057, PMID 16682971, PMID 16141072